Pathway: Nucleotide excision repair - Rhodococcus sp. H-CA8f
KEGG pathway rhoh03420
Organism: Rhodococcus sp. H-CA8f (Prokaryotes > Bacteria > Actinomycetota > Rhodococcus)
Projected from a reference pathway through KEGG orthologs, so not all of it need apply to this organism.
Only part of this genome's gene assignments is listed here.
Class: Genetic Information Processing > Replication and repair

Genes
* CPI83_17665: DNA ligase (NAD(+)) LigA [K01972; EC 6.5.1.2]
* CPI83_13405: DNA polymerase I [K02335; EC 2.7.7.7]
* pcrA (CPI83_08075): (GenBank) DNA helicase PcrA [K03657; EC 5.6.2.4]
* CPI83_18180: ATP-dependent DNA helicase [K03657; EC 5.6.2.4]
* CPI83_18205: ATP-dependent DNA helicase [K03657; EC 5.6.2.4]
* mfd (CPI83_08735): (GenBank) transcription-repair coupling factor [K03723; EC 5.6.2.4]
* CPI83_07035: helicase [K10843; EC 5.6.2.4]
